Ether lipid metabolism in Homo sapiens
Subsystem of blankName (saracardoso/Metabolic_Models), a genome-scale metabolic model of Homo sapiens. It holds 8 reactions and 40 genes.

- 2-acyl-1-alkyl-sn-glycero-3-phosphate + H2O -> 1-alkyl-2-acylglycerol + Pi in the cytosol. MAR07598 (EC 3.1.3.4), encoded by PLPP1 or LPIN2 or PLPPR2 or PLPPR4 or PLPPR3 or LPIN3 or LPIN1 or PLPP2 or PLPP5 or PLPP3 or PLPP4.
- 1-alkyl-2-acylglycerol + CDP-choline -> 1-radyl-2-acyl-sn-glycero-3-phosphocholine + CMP + H+ in the cytosol. MAR07600 (EC 2.7.8.2), encoded by CHPT1 or CEPT1.
- 1-radyl-2-acyl-sn-glycero-3-phosphocholine + H2O -> 1-organyl-2-lyso-sn-glycero-3-phosphocholine + H+ + fatty acid pool in the cytosol. MAR07615 (EC 3.1.1.4), encoded by PLA2G10 or PLA2G3 or PLA2G4C or PLA2G4A or PLA2G2D or PLA2G12A or PLA2G5 or PLA2G12B or PLA2G2F or PLA2G4D or PLB1 or PLA2G4F or JMJD7-PLA2G4B or PLA2G1B or PLAAT3 or PLA2G6 or PLA2G2C or PLA2G4E or PLA2G2A or PLA2G2E or PLA2G4B. Closed in the default model.
- 1-organyl-2-lyso-sn-glycero-3-phosphocholine + acyl-CoA pool -> 1-radyl-2-acyl-sn-glycero-3-phosphocholine + CoA in the cytosol. MAR07614 (EC 2.3.1.23), encoded by LPCAT2 or LPCAT3 or LPCAT1 or LPCAT4. Closed in the default model.
- 1-alkyl-2-acetyl-sn-glycerol + CDP-choline <-> 2-acetyl-1-alkyl-sn-glycero-3-phosphocholine + CMP + H+ in the cytosol. MAR07610 (EC 2.7.8.2), encoded by CHPT1 or CEPT1.
- 2 H+ + 2 NADPH + acyl-CoA pool -> CoA + 2 NADP+ + Hydroxy Alkyl Chain in the peroxisome. fatty acyl-CoA reduction, encoded by FAR2 or FAR1.
- 1-(1-alkenyl)-sn-glycero-3-phosphoethanolamine + acyl-CoA pool -> CoA + O-1-alk-1-enyl-2-acyl-sn-glycero-3-phosphoethanolamine in the cytosol. MAR07602 (EC 2.3.1.23), encoded by LPCAT2 or LPCAT3 or LPCAT1 or LPCAT4. Closed in the default model.
- H2O + O-1-alk-1-enyl-2-acyl-sn-glycero-3-phosphoethanolamine -> 1-(1-alkenyl)-sn-glycero-3-phosphoethanolamine + H+ + fatty acid pool in the cytosol. MAR07603 (EC 3.1.1.4), encoded by PLA2G10 or PLA2G3 or PLA2G4C or PLA2G4A or PLA2G2D or PLA2G12A or PLA2G5 or PLA2G12B or PLA2G2F or PLA2G4D or PLB1 or PLA2G4F or JMJD7-PLA2G4B or PLA2G1B or PLAAT3 or PLA2G6 or PLA2G2C or PLA2G4E or PLA2G2A or PLA2G2E or PLA2G4B. Closed in the default model.